Aflatoxin biosynthesis in Salmonella schwarzengrund (strain CVM19633)
Subsystem of Path2Models BMID000000141821, a genome-scale metabolic model of Salmonella schwarzengrund (strain CVM19633). It holds 1 reaction and 4 genes.
The model assigns no subsystems; reactions are grouped by the KEGG pathway of their KEGG reaction, so a group may be only a fragment of its pathway. Arrows are two-way because the pipeline did not curate directions.

reaction | equation | compartment | EC | gene rule | PMID
MNXR358_i: Acetyl-CoA:carbon-dioxide ligase (ADP-forming) | H(+) + malonyl-CoA(5-) + ADP + phosphate <-> acetyl-CoA(4-) + ATP + bicarbonate | intracellular | 6.4.1.2 | SeSA_A0258 or SeSA_A2596 or SeSA_A3571 or SeSA_A3572 | -